One subsystem of Path2Models BMID000000142022, a genome-scale metabolic model of Methylacidiphilum infernorum (isolate V4): 2 reactions and 5 genes.
The model assigns no subsystems; reactions are grouped by the KEGG pathway of their KEGG reaction, so a group may be only a fragment of its pathway. Arrows are two-way because the pipeline did not curate directions.

reaction | equation | compartment | EC | gene rule | PMID
Acetyl-CoA:carbon-dioxide ligase (ADP-forming) | H(+) + malonyl-CoA(5-) + ADP + phosphate ⇌ acetyl-CoA(4-) + ATP + bicarbonate | intracellular | 6.4.1.2 | Minf_0366 or Minf_1640 or Minf_1665 or Minf_1668 | -
S-Adenosyl-L-methionine:6-demethylsterigmatocystin 6-O-methyltransferase | H(+) + S-adenosyl-L-homocysteine + sterigmatocystin ⇌ S-adenosyl-L-methionine + 6-demethylsterigmatocystin | intracellular | 2.1.1.109 | MetaCyc_GJEI_1813_MONOMER | -

Genes: Minf_0366, Minf_1640, Minf_1665, Minf_1668, MetaCyc_GJEI_1813_MONOMER

Subsystem: Aflatoxin biosynthesis